Fatty Acid Metabolism in an organism or community that the file does not name
Subsystem of P3_C4 (Mvgnu/glyclact), a genome-scale metabolic model of an organism or community that the file does not name. It holds 6 reactions and 1 gene.
The model file names no subsystems; reactions are grouped by the subsystem or pathway that their identifiers have in BiGG, VMH, KEGG or MetaCyc, so a group may be only a fragment of its pathway.

1. 2 4 dienoyl CoA reductase (24DECOAR)
   2 trans 4 cis decadienoyl CoA + H+ + NADPH -> Trans-Dec-2-enoyl-CoA + NADP+  (cytosol)
   Genes: ACBEEBDG_07484

2. Fatty acid  CoA ligase  pentanoate (FACOAL50i)
   ATP + CoA + Pentanoate -> AMP + Diphosphate + Pentanoyl-CoA  (cytosol)

3. Fatty acid oxidation (tetradecanoate) (FAO1)
   ATP + 7 CoA + 6 FAD + 6 H2O + 6 NAD+ + Tetradecanoate (n-C14:0) -> 7 Acetyl-CoA + AMP + 6 FADH2 + 6 H+ + 6 NADH + Diphosphate  (cytosol)
   MetaNetX MNXR99245

4. FAO10
   ATP + 9 CoA + 7 FAD + 8 H2O + 8 NAD+ + Octadecenoate (n-C18:1) -> 9 Acetyl-CoA + AMP + 7 FADH2 + 8 H+ + 8 NADH + Diphosphate  (cytosol)
   MetaNetX MNXR99246

5. FAO11
   ATP + 8 CoA + 6 FAD + 7 H2O + Hexadecenoate (n-C16:1) + 7 NAD+ -> 8 Acetyl-CoA + AMP + 6 FADH2 + 7 H+ + 7 NADH + Diphosphate  (cytosol)
   MetaNetX MNXR99247

6. PLCD
   H2O + Phosphatidyl 1D myo inositol -> 1,2-Diacyl-sn-glycerol (dihexadecanoyl, n-C16:0) + H+ + 1D-myo-Inositol 1-phosphate  (cytosol)
   MetaNetX MNXR102900